P3_C9 (Mvgnu/glyclact): Alternate Carbon and Nitrogen source, Amines and Polyamines Metabolism
Organism: an organism or community that the file does not name
15 reactions and 3 genes.
The model file names no subsystems; reactions are grouped by the subsystem or pathway that their identifiers have in BiGG, VMH, KEGG or MetaCyc, so a group may be only a fragment of its pathway.

reaction | equation | compartment | EC | gene rule | PMID
BETALDHy: Betaine-aldehyde dehydrogenase | Betaine aldehyde + H2O + Nicotinamide adenine dinucleotide phosphate → Glycine betaine + 2 H+ + Nicotinamide adenine dinucleotide phosphate - reduced | cytosol | 1.2.1.8 | ANFKBPLA_02929 | -
GBDM: Glycine betaine demethylase | Glycine betaine + H2O + O2 → N,N-Dimethylglycine + Formaldehyde + Hydrogen peroxide | cytosol | - | - | -
DMGDH2: Dimethylglycine dehydrogenase | N,N-Dimethylglycine + H2O + Nicotinamide adenine dinucleotide ⇌ Formaldehyde + H+ + Nicotinamide adenine dinucleotide - reduced + Sarcosine | cytosol | - | - | -
SARCOX2: Sarcosine oxidase  tetrahydrofolate dependent | O2 + Sarcosine + 5,6,7,8-Tetrahydrofolate → Glycine + Hydrogen peroxide + 5,10-Methylenetetrahydrofolate | cytosol | - | ANFKBPLA_02848 | -
CREAT: Creatinase | Creatine cytosol + H2O → Sarcosine + Urea | cytosol | - | - | -
CRNDH: Carnitine 3 dehydrogenase | L-Carnitine + Nicotinamide adenine dinucleotide → 3 dehydrocarnitine + H+ + Nicotinamide adenine dinucleotide - reduced | cytosol | - | - | -
OCOAT4: 3 oxoacid CoA transferase  Succinyl CoA dehydrocarnitine | 3 dehydrocarnitine + Succinyl-CoA → 3 dehydrocarnitine coenzyme A + Succinate | cytosol | - | - | -
GLYBACT1r: Glycine betaine CoA C acetyltransferase | Coenzyme A + 3 dehydrocarnitine coenzyme A ⇌ Acetyl-CoA + Glycine betaine coenzyme A | cytosol | - | - | -
GLYBCOAT: Glycine betaine CoA thioesterase | Glycine betaine coenzyme A + H2O → Coenzyme A + Glycine betaine + H+ | cytosol | - | - | -
GGGABADxr: Gamma glutamyl gamma aminobutyric acid dehydrogenase | Gamma-glutamyl-gamma-butyraldehyde + H2O + Nicotinamide adenine dinucleotide ⇌ Gamma-glutamyl-gamma aminobutyric acid + 2 H+ + Nicotinamide adenine dinucleotide - reduced | cytosol | - | ANFKBPLA_02929 | -
PTRCTA2: Putrescine Transaminase  pyruvate | Putrescine + Pyruvate → 4-Aminobutanal + L-Alanine | cytosol | - | ANFKBPLA_02927 | -
GG15DAPAH: Gamma glutamyl delta amino valeric acid hydrolase | Gamma glutamyl gamma delta Aminovalerate acid + H2O → 5-Aminopentanoate + L-Glutamate | cytosol | - | - | -
GG15DAPS: Gamma glutamyl cadaverine synthase | 1,5-Diaminopentane + ATP + L-Glutamate → ADP + Gamma glutamyl cadaverine synthase + H+ + Phosphate | cytosol | - | - | -
GG15DAPO: Gamma glutamyl cadaverine oxidase | Gamma glutamyl cadaverine synthase + H2O + O2 → Gamma glutamyl delta Aminopentanal + Hydrogen peroxide + Ammonium | cytosol | - | - | -
GG15DAPDxr: Gamma glutamyl delta aminovalerate dehydrogenase | Gamma glutamyl delta Aminopentanal + H2O + Nicotinamide adenine dinucleotide ⇌ Gamma glutamyl gamma delta Aminovalerate acid + 2 H+ + Nicotinamide adenine dinucleotide - reduced | cytosol | - | ANFKBPLA_02929 | -

Genes: ANFKBPLA_02929, ANFKBPLA_02927, ANFKBPLA_02848